O-glycan metabolism in Homo sapiens
Subsystem of blankName (saracardoso/Metabolic_Models), a genome-scale metabolic model of Homo sapiens. It holds 19 reactions and 33 genes.

reaction | equation | compartment | EC | gene rule | PMID
MAR07197 | [protein] + serine -> [protein]-L-serine + H2O | cytosol | - | - | - Closed in the default model.
MAR07436 | [protein]-L-serine + UDP-N-acetyl-D-galactosamine -> H+ + Tn-antigen + UDP | Golgi apparatus | 2.4.1.41 | GALNT16 or GALNTL5 or GALNT7 or GALNT18 or GALNT3 or GALNT12 or GALNT8 or GALNT15 or GALNT5 or GALNT6 or GALNT1 or GALNT2 or GALNT13 or GALNT14 or GALNT10 or GALNTL6 or GALNT11 or GALNT9 or GALNT17 or GALNT4 or POC1B-GALNT4 | -
MAR07174 | Tn-antigen + UDP-N-acetylglucosamine -> core 3 + H+ + UDP | Golgi apparatus | 2.4.1.147 | B3GNT6 | -
MAR07175 | core 3 + UDP-N-acetylglucosamine -> core 4 + H+ + UDP | Golgi apparatus | 2.4.1.148 | GCNT3 or B3GNT6 | -
MAR07180 | Tn-antigen + UDP-N-acetylglucosamine -> G00031 + H+ + UDP | Golgi apparatus | 2.4.1.102 | GCNT3 or GCNT4 or GCNT1 | -
MAR07181 | G00031 + UDP-galactose -> G00032 + H+ + UDP | Golgi apparatus | 2.4.1.- | B4GALT5 | -
MAR07183 | CMP-N-acetylneuraminate + Tn-antigen -> CMP + H+ + sialyl-Tn antigen | Golgi apparatus | 2.4.99.3 | ST6GALNAC1 | -
MAR07438 | Tn-antigen + UDP-galactose -> H+ + T-antigen + UDP | Golgi apparatus | 2.4.1.122 | C1GALT1 or C1GALT1C1 | -
MAR07171 | CMP-N-acetylneuraminate + T-antigen -> CMP + H+ + sialyl-T antigen | Golgi apparatus | 2.4.99.4 | ST3GAL1 or ST3GAL4 or ST3GAL2 | -
MAR07172 | CMP-N-acetylneuraminate + sialyl-T antigen -> CMP + disialyl-T antigen + H+ | Golgi apparatus | 2.4.99.3 | ST6GALNAC1 | -
MAR07440 | T-antigen + UDP-N-acetylglucosamine -> core 2 + H+ + UDP | Golgi apparatus | 2.4.1.102 | GCNT3 or GCNT4 or GCNT1 | -
MAR08255 | core 2 + UDP-N-acetylglucosamine -> glcnac-alpha-1,4-core 2 + H+ + UDP | Golgi apparatus | 2.4.1.- | A4GNT | - Closed in the default model.
MAR08254 | T-antigen + UDP-N-acetylglucosamine -> glcnac-alpha-1,4-core 1 + H+ + UDP | Golgi apparatus | 2.4.1.- | A4GNT | - Closed in the default model.
MAR08256 | Tn-antigen + UDP-N-acetyl-D-galactosamine -> core 5 + H+ + UDP | Golgi apparatus | - | - | - Closed in the default model.
MAR08257 | Tn-antigen + UDP-N-acetylglucosamine -> core 6 + H+ + UDP | Golgi apparatus | - | GCNT1 | -
MAR08258 | core 6 + UDP-galactose -> F1alpha + H+ + UDP | Golgi apparatus | - | - | -
MAR08260 | Tn-antigen + UDP-N-acetyl-D-galactosamine -> core 7 + H+ + UDP | Golgi apparatus | - | - | - Closed in the default model.
MAR08261 | Tn-antigen + UDP-galactose -> core 8 + H+ + UDP | Golgi apparatus | - | - | - Closed in the default model.
MAR01353: Galnac Transferase, Golgi Apparatus | UDP-N-acetyl-D-galactosamine + Protein-Linked Serine Or Threonine Residue (O-Glycosylation Site) -> H+ + Tn-antigen + UDP | Golgi apparatus | 2.4.1.41 | GALNT7 or GALNT3 or GALNT12 or GALNT8 or GALNT15 or GALNT5 or GALNT6 or GALNT1 or GALNT2 or GALNT13 or GALNT14 or GALNT10 or GALNT11 or GALNT9 or GALNT4 | 10767557, 12417297, 12507512, 12634319, 15147861, 9765313